Coenzyme B12 biosynthesis in Zymomonas mobilis subsp. mobilis ZM4 = ATCC 31821
Subsystem of Zymomonas_mobilis_subsp._mobilis_ZM4_SEED_model (yw595/SEED), a genome-scale metabolic model of Zymomonas mobilis subsp. mobilis ZM4 = ATCC 31821. It holds 4 reactions and 3 genes.

reaction | equation | compartment | EC | gene rule | PMID
ATP:cobinamide Cobeta-adenosyltransferase | ATP + Cobinamide <-> Triphosphate + Adenosyl cobinamide | cytosol | 2.5.1.17 | peg.332 | -
ATP:cob(I)yrinic acid-a,c-diamide Cobeta-adenosyltransferase | ATP + Cob(I)yrinate diamide <-> Triphosphate + Adenosyl cobyrinate diamide | cytosol | 2.5.1.17 | peg.332 | -
cob(I)alamin adenosyltransferase | ATP + Cbl <-> Calomide + Triphosphate | cytosol | 2.5.1.17 | peg.332 | -
cobaltochelatase | H2O + ATP + Co2+ + Hydrogenobyrinate diamide <-> ADP + Phosphate + 2 H+ + Cob(II)yrinate diamide | cytosol | 6.6.1.2 | peg.1450 and peg.1451 | -

Genes: peg.332, peg.1450, peg.1451